Pyruvate metabolism in Listeria monocytogenes serotype 4b str. 10-0809
Subsystem of 1196162.3 (emmamglass/PATHGENN), a genome-scale metabolic model of Listeria monocytogenes serotype 4b str. 10-0809. It holds 13 reactions and 27 genes.
The model file names no subsystems; reactions are grouped by the subsystem or pathway that their identifiers have in BiGG, VMH, KEGG or MetaCyc, so a group may be only a fragment of its pathway.
The model names genes by KEGG entries, such as spiu:SPICUR_03650. These are probably homologs, not this organism's own genes.

- 2 Cytochrome c3+ + L-Lactate <-> 2 Cytochrome c2+ + Pyruvate + 2 H+ in the cytosol. L-Lactate Dehydrogenase (Ferricytochrome) (EC 1.1.2.3), encoded by spiu:SPICUR_03650.
- CoA + Pyruvate <-> Formate + Acetyl-CoA in the cytosol. Pyruvate Formate Lyase (EC 2.3.1.54), encoded by lmo:lmo1917 or lmf:LMOf2365_1425.
- CoA + Acetyl adenylate <-> AMP + Acetyl-CoA + H+ in the cytosol. Acetyl Adenylate:Coa Acetyltransferase (EC 6.2.1.1), encoded by lmf:LMOf2365_2700 or llm:llmg_0627.
- Acetyl-CoA + Propionate <-> Acetate + Propionyl-CoA in the cytosol. Acetyl-CoA:propanoate CoA-transferase (EC 2.8.3.1), encoded by lmf:LMOf2365_2204.
- ATP + Acetate -> Acetyl adenylate + PPi in the cytosol. ATP:acetate adenylyltransferase (EC 6.2.1.1), encoded by lmf:LMOf2365_2700 or llm:llmg_0627.
- NTP + Pyruvate <-> NDP + Phosphoenolpyruvate + H+ in the cytosol. NTP:pyruvate O2-phosphotransferase (EC 2.7.1.40), encoded by lmf:LMOf2365_1592.
- H2O + ATP + Pyruvate -> Phosphate + AMP + Phosphoenolpyruvate + 3 H+ in the cytosol. ATP:pyruvate, water phosphotransferase (EC 2.7.9.2), encoded by lmo:lmo0411.
- O2 + Phosphate + Pyruvate + H+ -> Acetylphosphate + CO2 + H2O2 in the cytosol. Pyruvate:oxygen 2-oxidoreductase (phosphorylating) (EC 1.2.3.3), encoded by lmf:LMOf2365_0758.
- H2O + Acetylphosphate -> Phosphate + Acetate + H+ in the cytosol. Acylphosphatase (EC 3.6.1.7), encoded by lmo:lmo1381.
- ATP + Phosphate + Pyruvate -> PPi + AMP + Phosphoenolpyruvate + 2 H+ in the cytosol. Ppdk (EC 2.7.9.1), encoded by lmf:LMOf2365_1896.
- NAD + L-Malate <-> NADH + CO2 + Pyruvate in the cytosol. 'malic' enzyme (EC 1.1.1.38, 1.1.1.39), encoded by lmf:LMOf2365_1944.
- (R)-S-Lactoylglutathione + H2O <-> GSH + D-Lactate + H+ in the cytosol. Glyoxalase Ii (EC 3.1.2.6), encoded by lmf:LMOf2365_2199 or asul:DFR86_10350 or hals:D7D81_10885 or ttk:TST_0095 or phx:KGNDJEFE_00345 or myg:ASO20_01050 or haxi:HAALTHF_35130n or gsn:YC6258_03385.
- (R)-S-Lactoylglutathione <-> 2-Oxopropanal + GSH in the cytosol. (R)-S-Lactoylglutathione methylglyoxal-lyase (isomerizing) (EC 4.4.1.5), encoded by pod:PODO_20160 or lmon:LMOSLCC2376_1062 or lmf:LMOf2365_2200 or cohn:KCTCHS21_57290 or lmf:LMOf2365_1111 or lmf:LMOf2365_0426 or lmf:LMOf2365_1897.